Cardiolipin Biosynthesis CL(18:1(9Z)/18:0/22:6(4Z,7Z,10Z,13Z,16Z,19Z)/14:0) (SMP0292004)

Organism: Mus musculus
Category: Metabolite Pathway / Metabolic

Summary:
Cardiolipin (CL) is an important component of the inner mitochondrial membrane where it constitutes about 20% of the total lipid composition. It is essential for the optimal function of numerous enzymes that are involved in mitochondrial energy metabolism (Wikipedia). Cardiolipin biosynthesis occurs mainly in the mitochondria, but there also exists an alternative synthesis route for CDP-diacylglycerol that takes place in the endoplasmic reticulum. This second route may supplement this pathway. All membrane-localized enzymes are coloured dark green in the image. First, dihydroxyacetone phosphate (or glycerone phosphate) from glycolysis is used by the cytosolic enzyme glycerol-3-phosphate dehydrogenase [NAD(+)] to synthesize sn-glycerol 3-phosphate. Second, the mitochondrial outer membrane enzyme glycerol-3-phosphate acyltransferase esterifies an acyl-group to the sn-1 position of sn-glycerol 3-phosphate to form 1-acyl-sn-glycerol 3-phosphate (lysophosphatidic acid or LPA). Third, the enzyme 1-acyl-sn-glycerol-3-phosphate acyltransferase converts LPA into phosphatidic acid (PA or 1,2-diacyl-sn-glycerol 3-phosphate) by esterifying an acyl-group to the sn-2 position of the glycerol backbone. PA is then transferred to the inner mitochondrial membrane to continue cardiolipin synthesis. Fourth, magnesium-dependent phosphatidate cytidylyltransferase catalyzes the conversion of PA into CDP-diacylglycerol. Fifth, CDP-diacylglycerol--glycerol-3-phosphate 3-phosphatidyltransferase synthesizes phosphatidylglycerophosphate (PGP). Sixth, phosphatidylglycerophosphatase and protein-tyrosine phosphatase dephosphorylates PGP to form phosphatidylglycerol (PG). Last, cardiolipin synthase catalyzes the synthesis of cardiolipin by transferring a phosphatidyl group from a second CDP-diacylglycerol to PG. It requires a divalent metal cation cofactor.

Reactions among these elements:
1. Dihydroxyacetone phosphate + NADH => Glycerol 3-phosphate + NAD; enzyme: Glycerol-3-phosphate dehydrogenase [NAD(+)], cytoplasmic (Gpd1)
2. Oleoyl-CoA + Glycerol 3-phosphate => Coenzyme A + LysoPA(18:1(9Z)/0:0); enzyme: Glycerol-3-phosphate acyltransferase (Gpam), glycerol-3-phosphate acyltransferase
3. LysoPA(18:1(9Z)/0:0) + Stearoyl-CoA => PA(18:1(9Z)/18:0) + Coenzyme A; enzyme: 1-Acyl-sn-glycerol-3-phosphate acyltransferase epsilon (Agpat5)
4. Cytidine triphosphate + PA(18:1(9Z)/18:0) => Pyrophosphate + CDP-DG(18:1(9Z)/18:0); enzyme: Phosphatidate cytidylyltransferase 2 (Cds2)
5. CDP-DG(18:1(9Z)/18:0) + Glycerol 3-phosphate => PGP(18:1(9Z)/18:0) + Cytidine monophosphate; enzyme: CDP-diacylglycerol--glycerol-3-phosphate 3-phosphatidyltransferase, mitochondrial (Pgs1)

Proteins:
Glycerol-3-phosphate dehydrogenase [NAD(+)], cytoplasmic (Gpd1, P13707); Glycerol-3-phosphate dehydrogenase [NAD(+)], cytoplasmic (Gpd1, Q5DTS5); 1-Acyl-sn-glycerol-3-phosphate acyltransferase epsilon (Agpat5, Q9D1E8); 1-acyl-sn-glycerol-3-phosphate acyltransferase epsilon (Agpat5, Q8CGN6); Phosphatidate cytidylyltransferase 2 (Cds2, Q99L43); Phosphatidate cytidylyltransferase 2 (Cds2, Q6NSU1); CDP-diacylglycerol--glycerol-3-phosphate 3-phosphatidyltransferase, mitochondrial (Pgs1, Q8BHF7); CDP-diacylglycerol--glycerol-3-phosphate 3-phosphatidyltransferase, mitochondrial (Pgs1, Q8R4R7); Phosphatidylglycerophosphatase and protein-tyrosine phosphatase 1 (Ptpmt1, Q66GT5); Phosphatidylglycerophosphatase and protein-tyrosine phosphatase 1 (Ptpmt1, Q9D622); Glycerol-3-phosphate acyltransferase; Cardiolipin synthase

Genes in the diagram:
Gpam, Crls1

Metabolites:
CDP-DG(18:1(9Z)/18:0); Coenzyme A; Cytidine monophosphate; Cytidine triphosphate; Dihydroxyacetone phosphate; Glycerol 3-phosphate; Hydrogen Ion; LysoPA(18:1(9Z)/0:0); NAD; NADH; Oleoyl-CoA; PA(18:1(9Z)/18:0); PG(16:0/16:0); PGP(18:1(9Z)/18:0); Phosphate; Pyrophosphate; Stearoyl-CoA; Water

References:
PMID 3027100, PMID 3755721, PMID 3015943, PMID 1721057, PMID 16682971, PMID 16141072